One subsystem of 2015_07_07_model (marichards/methanococcus), a genome-scale metabolic model of an organism or community that the file does not name: 16 reactions and 16 genes.
The model file names no subsystems; reactions are grouped by the subsystem or pathway that their identifiers have in BiGG, VMH, KEGG or MetaCyc, so a group may be only a fragment of its pathway.

1. 2-Phospho-D-glycerate hydro-lyase, EC 4.2.1.11
   2-Phospho-D-glycerate <=> H2O + Phosphoenolpyruvate  (cytosol)
   Genes: mmp0396

2. ATP:pyruvate O2-phosphotransferase, EC 2.7.1.40
   ATP + Pyruvate <=> ADP + Phosphoenolpyruvate  (cytosol)
   Genes: mmp1605

3. D-Glucose-6-phosphate ketol-isomerase, EC 5.3.1.9
   D-glucose-6-phosphate <=> D-fructose-6-phosphate  (cytosol)
   Genes: mmp1295

4. beta-D-Glucose 6-phosphate ketol-isomerase, EC 5.3.1.9
   beta-D-Glucose_6-phosphate <=> D-fructose-6-phosphate  (cytosol)
   Genes: mmp1295

5. Dihydrolipoamide:NAD+ oxidoreductase, EC 1.8.1.4
   NAD + Dihydrolipoamide <=> H + NADH + Lipoamide  (cytosol)
   Genes: mmp1332

6. pyruvate:thiamin diphosphate acetaldehydetransferase, EC 1.2.4.1, 2.2.1.6, 4.1.1.1
   H + Pyruvate + TPP => CO2 + 2-Hydroxyethyl-ThPP  (cytosol)
   Genes: mmp0651 and mmp0650

7. Acetate:CoA ligase (AMP-forming), EC 6.2.1.1
   H + CoA + Acetate + ATP => Acetyl-CoA + PPi + AMP  (cytosol)
   Genes: mmp0148

8. Ethanol:NAD+ oxidoreductase, EC 1.1.1.1, 1.1.1.71
   NAD + Ethanol <=> H + NADH + Acetaldehyde  (cytosol)
   Genes: mmp0802

9. 2-Phospho-D-glycerate 2,3-phosphomutase, EC 5.4.2.1, 5.4.2.4
   2-Phospho-D-glycerate <=> 3-Phosphoglycerate  (cytosol)
   Genes: mmp0598 or mmp1439 or mmp0112

10. ATP:3-phospho-D-glycerate 1-phosphotransferase, EC 2.7.2.3
   H + ATP + 3-Phosphoglycerate <=> ADP + 1_3-Bisphospho-D-glycerate  (cytosol)
   Genes: mmp1532

11. D-Glyceraldehyde-3-phosphate:NADP+ oxidoreductase(phosphorylating), EC 1.2.1.12, 1.2.1.13, 1.2.1.59
   NADPH + 1_3-Bisphospho-D-glycerate => NADP + Phosphate + Glyceraldehyde3-phosphate  (cytosol)
   Genes: mmp0325

12. D-glyceraldehyde-3-phosphate:ferredoxin oxidoreductase, EC 1.2.7.6
   H2O + Glyceraldehyde3-phosphate + Oxidizedferredoxin => 3 H + 3-Phosphoglycerate + Reducedferredoxin  (cytosol)
   Genes: mmp0945

13. D-Glyceraldehyde-3-phosphate:NAD+ oxidoreductase(phosphorylating), EC 1.2.1.12, 1.2.1.13, 1.2.1.59
   NADP + Phosphate + Glyceraldehyde3-phosphate <=> NADPH + 1_3-Bisphospho-D-glycerate  (cytosol)
   Genes: mmp0325

14. D-Glyceraldehyde-3-phosphate ketol-isomerase, EC 5.3.1.1
   Glyceraldehyde3-phosphate <=> Glycerone-phosphate  (cytosol)
   Genes: mmp0687

15. alpha-D-Glucose 6-phosphate ketol-isomerase, EC 5.1.3.15, 5.3.1.9
   D-glucose-6-phosphate <=> beta-D-Glucose_6-phosphate  (cytosol)
   Genes: mmp1295

16. Acetate:CoA ligase (ADP-forming), EC 6.2.1.13
   CoA + Acetate + ATP => Acetyl-CoA + Phosphate + ADP  (cytosol)
   Genes: mmp0253

Genes: mmp0396, mmp1295, mmp0945, mmp0325, mmp1332, mmp0651, mmp0650, mmp0148, mmp0802, mmp0598, mmp1439, mmp0112, mmp1605, mmp1532, mmp0687, mmp0253

Subsystem: Glycolysis / Gluconeogenesis